Pyruvate metabolism in Clostridium beijerinckii NCIMB 8052
Subsystem of Clostridium beijerinckii NCIMB 8052 (jmcamza/biotech-strains-gems), a genome-scale metabolic model of Clostridium beijerinckii NCIMB 8052. It holds 11 reactions and 16 genes.
The model file names no subsystems; reactions are grouped by the subsystem or pathway that their identifiers have in BiGG, VMH, KEGG or MetaCyc, so a group may be only a fragment of its pathway.

1. Acetate kinase, EC 2.7.2.15
   Acetate + ATP <=> Acetyl phosphate + ADP  (cytosol)
   Genes: KDJ94_RS06245 [WP_011968504_1]

2. Phosphotransacetylase, EC 2.3.1.8
   Acetyl-CoA + Phosphate <=> Acetyl phosphate + CoA  (cytosol)
   Genes: pta [WP_011968503_1] or WP_077303779.1

3. Aldose reductase (acetol)
   Acetol + H+ + NADPH => (S)-Propane-1,2-diol + NADP+  (cytosol)
   Genes: WP_012060210.1

4. Lactate racemase, EC 5.1.2.1
   L-Lactate <=> D-Lactate  (cytosol)
   Genes: KDJ94_RS06630 [WP_011968577_1]

5. D-lactate dehydrogenase, EC 1.1.1.28
   D-Lactate + NAD+ <=> H+ + NADH + Pyruvate  (cytosol)
   Genes: KDJ94_RS08030 [WP_011968834_1]

6. Pyruvate formate lyase, EC 2.3.1.54
   CoA + Pyruvate => Acetyl-CoA + Formate  (cytosol)
   Genes: pflB [WP_011968354_1] or (KDJ94_RS01755 [WP_011967665_1] and KDJ94_RS01760 [WP_011967666_1]) or (pflA [WP_011968353_1] and pflB [WP_011968354_1]) or (KDJ94_RS21315 [WP_012060217_1] and KDJ94_RS21320 [WP_012060218_1])

7. Acetaldehyde dehydrogenase (acetylating), EC 1.2.1.10
   Acetaldehyde + CoA + NAD+ <=> Acetyl-CoA + H+ + NADH  (cytosol)
   Genes: adhE [WP_011967655_1] or KDJ94_RS25830 [WP_012061083_1]

8. D-Lactaldehyde NAD+ oxidoreductase (glutathione-formylating)
   Reduced glutathione + D-Lactaldehyde + NAD+ <=> H+ + (R)-S-Lactoylglutathione + NADH  (cytosol)

9. Oxaloacetate decarboxylase, EC 4.1.1.3
   H+ + Oxaloacetate => CO2 + Pyruvate  (cytosol)
   Genes: KDJ94_RS11665 [WP_012058427_1]

10. Alcohol dehydrogenase  reverse rxn  acetaldehyde   ethanol, EC 1.1.1.71
   Acetaldehyde + H+ + NADH => Ethanol + NAD+  (cytosol)
   Genes: KDJ94_RS20270 [WP_038457849_1]

11. Alcohol dehydrogenase (ethanol), EC 1.1.1.71
   Ethanol + NAD+ <=> Acetaldehyde + H+ + NADH  (cytosol)
   Genes: adhE [WP_011967655_1] or WP_012060210.1 or KDJ94_RS20270 [WP_038457849_1]